A KEGG organism pathway
Organism: Bradyrhizobium sp. C-145 (Prokaryotes > Bacteria > Alphaproteobacteria > Bradyrhizobium) (part 5 of 10)
Genes are placed on KEGG's reference pathway by orthology. The organism may not use every step.

[Reaction sequence 66 (genes listed for only part of it)]
9) Enoylpimeloyl-[acp] methyl ester <=> Pimeloyl-[acyl-carrier protein] methyl ester. Enoylpimeloyl-[acp] methyl ester + NADPH + H+ <=> Pimeloyl-[acyl-carrier protein] methyl ester + NADP+ (R10122, EC 1.3.1.10). Catalysed by enoyl-[acyl-carrier protein] reductase I: fabI.
10) Pimeloyl-[acyl-carrier protein] methyl ester <=> Pimeloyl-[acyl-carrier protein]. Reaction R09725. No gene is listed for this step.

[Reaction sequence 67 (genes listed for only part of it)]
1) Glycine <=> L-Serine. Reaction R00945 (LRP30_22730), as in step 6 of reaction sequence 61.
2) L-Serine <=> Hydroxypyruvate. Reaction R00588 (LRP30_01300, LRP30_27725, LRP30_27730), as in step 7 of reaction sequence 61.
3) Hydroxypyruvate <=> D-Glycerate. Reaction R01388 (LRP30_44200, LRP30_15685, LRP30_35650, LRP30_38470), as in step 8 of reaction sequence 61.
4) D-Glycerate <=> 2-Phospho-D-glycerate. D-Glycerate + ATP <=> 2-Phospho-D-glycerate + ADP (R08572, EC 2.7.1.165). Catalysed by glycerate 2-kinase: LRP30_16045, LRP30_39350.
5) 2-Phospho-D-glycerate <=> Phosphoenolpyruvate. Reaction R00658 (eno), as in step 9 of reaction sequence 11.
6) Phosphoenolpyruvate <=> Oxaloacetate. Orthophosphate + Oxaloacetate <=> H2O + Phosphoenolpyruvate + CO2 (R00345, EC 4.1.1.31). Catalysed by phosphoenolpyruvate carboxylase: ppc (LRP30_12640).
7) Oxaloacetate <=> (S)-Malate. Reaction R00342 (mdh), as in step 10 of reaction sequence 4.
8) (S)-Malate <=> L-Malyl-CoA. Reaction R01256. No gene is listed for this step.
9) L-Malyl-CoA <=> Glyoxylate. Reaction R00473. No gene is listed for this step.
10) Glyoxylate <=> Glycine. Reaction R00588 (LRP30_01300, LRP30_27725, LRP30_27730), as in step 7 of reaction sequence 61.

[Reaction sequence 68 (genes listed for only part of it)]
1) Acetyl-CoA <=> Acetoacetyl-CoA. Reaction R00238 (LRP30_04185, LRP30_05745, LRP30_09960, LRP30_12540, LRP30_15830, LRP30_16955, LRP30_17100, LRP30_24080, LRP30_28480, LRP30_28985, LRP30_39290, LRP30_40255, LRP30_41180, LRP30_41625, LRP30_43245), as in step 28 of reaction sequence 2.
2) Acetoacetyl-CoA <=> (R)-3-Hydroxybutanoyl-CoA. (R)-3-Hydroxybutanoyl-CoA + NADP+ <=> Acetoacetyl-CoA + NADPH + H+ (R01977, EC 1.1.1.36). Catalysed by acetoacetyl-CoA reductase: phbB (LRP30_15835), phbB (LRP30_43240).
3) (R)-3-Hydroxybutanoyl-CoA <=> Crotonoyl-CoA. (R)-3-Hydroxybutanoyl-CoA <=> Crotonoyl-CoA + H2O (R03027, EC 4.2.1.55). Catalysed by 3-hydroxybutyryl-CoA dehydratase: LRP30_17400.
4) Crotonoyl-CoA <=> (2S)-Ethylmalonyl-CoA. Reaction R09291. No gene is listed for this step.
5) (2S)-Ethylmalonyl-CoA <=> (2R)-Ethylmalonyl-CoA (R09979, EC 5.1.99.1). Catalysed by methylmalonyl-CoA/ethylmalonyl-CoA epimerase: mce.
6) (2R)-Ethylmalonyl-CoA <=> (2S)-Methylsuccinyl-CoA. Reaction R09292. No gene is listed for this step.
7) (2S)-Methylsuccinyl-CoA <=> 2-Methylfumaryl-CoA. Reaction R09293. No gene is listed for this step.
8) 2-Methylfumaryl-CoA <=> L-erythro-3-Methylmalyl-CoA. Reaction R05076. No gene is listed for this step.
9) L-erythro-3-Methylmalyl-CoA <=> Propanoyl-CoA + Glyoxylate. Reaction R00934. No gene is listed for this step.
10) Glyoxylate <=> L-Malyl-CoA. Reaction R00473. No gene is listed for this step.
11) L-Malyl-CoA <=> (S)-Malate. Reaction R10612. No gene is listed for this step.
12) From the product of step 9: Propanoyl-CoA <=> (S)-Methylmalonyl-CoA. Reaction R01859 (LRP30_23770, LRP30_24155, LRP30_30555), as in step 1 of reaction sequence 46.
13) (S)-Methylmalonyl-CoA <=> (R)-Methylmalonyl-CoA. Reaction R02765 (mce), as in step 2 of reaction sequence 46.
14) (R)-Methylmalonyl-CoA <=> Succinyl-CoA. Reaction R00833 (scpA, LRP30_13100), as in step 3 of reaction sequence 46.

[Reaction sequence 69 (genes listed for only part of it)]
1) L-Tryptophan <=> L-Formylkynurenine. L-Tryptophan + Oxygen <=> L-Formylkynurenine (R00678, EC 1.13.11.11). Catalysed by tryptophan 2,3-dioxygenase: kynA (LRP30_18310).
2) L-Formylkynurenine <=> L-Kynurenine. L-Formylkynurenine + H2O <=> Formate + L-Kynurenine (R01959, EC 3.5.1.9). Catalysed by arylformamidase: LRP30_18305.
3) L-Kynurenine <=> 3-Hydroxy-L-kynurenine. Reaction R01960. No gene is listed for this step.
4) 3-Hydroxy-L-kynurenine <=> 3-Hydroxyanthranilate. 3-Hydroxy-L-kynurenine + H2O <=> 3-Hydroxyanthranilate + L-Alanine (R02668, EC 3.7.1.3). Catalysed by kynureninase: kynU (LRP30_18315).
5) 3-Hydroxyanthranilate <=> 2-Amino-3-carboxymuconate semialdehyde. Reaction R02665. No gene is listed for this step.
6) 2-Amino-3-carboxymuconate semialdehyde <=> Quinolinate. Quinolinate + H2O <=> 2-Amino-3-carboxymuconate semialdehyde (R04293). Non-enzymatic.
7) Quinolinate <=> Nicotinate D-ribonucleotide. Reaction R03348 (nadC), as in step 3 of reaction sequence 16.
8) Nicotinate D-ribonucleotide <=> Deamino-NAD+. Reaction R03005 (LRP30_01055), as in step 4 of reaction sequence 16.
9) Deamino-NAD+ <=> NAD+. Reaction R00189 (LRP30_16330), as in step 5 of reaction sequence 16. Alternatively: Reaction R00257 (LRP30_20300), as in step 5 of reaction sequence 16.

[Reaction sequence 70 (genes listed for only part of it)]
1) Chorismate <=> 4-Hydroxybenzoate. Reaction R01302. No gene is listed for this step.
2) 4-Hydroxybenzoate + all-trans-Polyprenyl diphosphate <=> 4-Hydroxy-3-polyprenylbenzoate. all-trans-Polyprenyl diphosphate + 4-Hydroxybenzoate <=> 4-Hydroxy-3-polyprenylbenzoate + Diphosphate (R05000, EC 2.5.1.39). Catalysed by 4-hydroxybenzoate polyprenyltransferase: ubiA (LRP30_05145).
3) 4-Hydroxy-3-polyprenylbenzoate <=> 2-Polyprenylphenol. 2-Polyprenylphenol + CO2 <=> 4-Hydroxy-3-polyprenylbenzoate (R04985, EC 4.1.1.98). Catalysed by 4-hydroxy-3-polyprenylbenzoate decarboxylase: LRP30_04685; flavin prenyltransferase: LRP30_04680.
4) 2-Polyprenylphenol <=> 2-Polyprenyl-6-hydroxyphenol. 2-Polyprenylphenol + Prephenate + Acceptor <=> 2-Polyprenyl-6-hydroxyphenol + Phenylpyruvate + CO2 + Reduced acceptor (R13439, EC 1.97.1.15). Catalysed by 2-(all-trans-polyprenyl)phenol 6-hydroxylase (prephenate) UbiU: LRP30_04695; 2-(all-trans-polyprenyl)phenol 6-hydroxylase (prephenate) UbiV: LRP30_04700.
5) 2-Polyprenyl-6-hydroxyphenol <=> 2-Polyprenyl-6-methoxyphenol. 2-Polyprenyl-6-hydroxyphenol + S-Adenosyl-L-methionine <=> 2-Polyprenyl-6-methoxyphenol + S-Adenosyl-L-homocysteine (R08769, EC 2.1.1.222). Catalysed by 2-polyprenyl-6-hydroxyphenyl methylase / 3-demethylubiquinone-9 3-methyltransferase: ubiG (LRP30_43185).
6) 2-Polyprenyl-6-methoxyphenol <=> 2-Methoxy-6-all-trans-polyprenyl-1,4-benzoquinol. 2-Polyprenyl-6-methoxyphenol + Prephenate + Acceptor <=> 2-Methoxy-6-all-trans-polyprenyl-1,4-benzoquinol + Phenylpyruvate + CO2 + Reduced acceptor (R13440, EC 1.97.1.15). Catalysed by 2-(all-trans-polyprenyl)phenol 6-hydroxylase (prephenate) UbiU: LRP30_04695; 2-(all-trans-polyprenyl)phenol 6-hydroxylase (prephenate) UbiV: LRP30_04700.
7) 2-Methoxy-6-all-trans-polyprenyl-1,4-benzoquinol <=> 5-Methoxy-2-methyl-3-(all-trans-polyprenyl)benzene-1,4-diol. S-Adenosyl-L-methionine + 2-Methoxy-6-all-trans-polyprenyl-1,4-benzoquinol <=> S-Adenosyl-L-homocysteine + 5-Methoxy-2-methyl-3-(all-trans-polyprenyl)benzene-1,4-diol (R09737, EC 2.1.1.201). Catalysed by demethylmenaquinone methyltransferase / 2-methoxy-6-polyprenyl-1,4-benzoquinol methylase: ubiE (LRP30_44225).
8) 5-Methoxy-2-methyl-3-(all-trans-polyprenyl)benzene-1,4-diol <=> 3-Demethylubiquinol. 5-Methoxy-2-methyl-3-(all-trans-polyprenyl)benzene-1,4-diol + Prephenate + Acceptor <=> 3-Demethylubiquinol + Phenylpyruvate + CO2 + Reduced acceptor (R13441, EC 1.97.1.15). Catalysed by 2-(all-trans-polyprenyl)phenol 6-hydroxylase (prephenate) UbiU: LRP30_04695; 2-(all-trans-polyprenyl)phenol 6-hydroxylase (prephenate) UbiV: LRP30_04700.
9) 3-Demethylubiquinol <=> Ubiquinol. S-Adenosyl-L-methionine + 3-Demethylubiquinol <=> S-Adenosyl-L-homocysteine + Ubiquinol (R12657, EC 2.1.1.64). Catalysed by 2-polyprenyl-6-hydroxyphenyl methylase / 3-demethylubiquinone-9 3-methyltransferase: ubiG.

[Reaction sequence 71]
1) L-Glutamine <=> Carbamoyl phosphate. 2 ATP + L-Glutamine + HCO3- + H2O <=> 2 ADP + Orthophosphate + L-Glutamate + Carbamoyl phosphate (R00575, EC 6.3.5.5). Catalysed by carbamoyl-phosphate synthase large subunit: carB (LRP30_34190); carbamoyl-phosphate synthase small subunit: carA (LRP30_34155).
2) Carbamoyl phosphate <=> N-Carbamoyl-L-aspartate. Carbamoyl phosphate + L-Aspartate <=> Orthophosphate + N-Carbamoyl-L-aspartate (R01397, EC 2.1.3.2). Catalysed by aspartate carbamoyltransferase catalytic subunit: LRP30_23055.
3) N-Carbamoyl-L-aspartate <=> (S)-Dihydroorotate. (S)-Dihydroorotate + H2O <=> N-Carbamoyl-L-aspartate (R01993, EC 3.5.2.3). Catalysed by dihydroorotase: LRP30_10715, LRP30_23060, LRP30_42745.
4) (S)-Dihydroorotate <=> Orotate. (S)-Dihydroorotate + Quinone <=> Orotate + Hydroquinone (R01868, EC 1.3.5.2). Catalysed by dihydroorotate dehydrogenase: LRP30_40360.
5) Orotate + 5-Phospho-alpha-D-ribose 1-diphosphate <=> Orotidine 5'-phosphate. Orotidine 5'-phosphate + Diphosphate <=> Orotate + 5-Phospho-alpha-D-ribose 1-diphosphate (R01870, EC 2.4.2.10). Catalysed by orotate phosphoribosyltransferase: pyrE (LRP30_42305).
6) Orotidine 5'-phosphate <=> UMP. Orotidine 5'-phosphate <=> UMP + CO2 (R00965, EC 4.1.1.23). Catalysed by orotidine-5'-phosphate decarboxylase: pyrF (LRP30_44645).

[Reaction sequence 72]
1) 5-Amino-6-(1-D-ribitylamino)uracil <=> 5-Amino-5-(4-hydroxybenzyl)-6-(D-ribitylimino)-5,6-dihydrouracil. 5-Amino-6-(1-D-ribitylamino)uracil + L-Tyrosine + S-Adenosyl-L-methionine <=> 5-Amino-5-(4-hydroxybenzyl)-6-(D-ribitylimino)-5,6-dihydrouracil + Iminoglycine + L-Methionine + 5'-Deoxyadenosine (R12161, EC 2.5.1.147). Catalysed by FO synthase: cofH (LRP30_33420).
2) 5-Amino-5-(4-hydroxybenzyl)-6-(D-ribitylimino)-5,6-dihydrouracil <=> 7,8-Didemethyl-8-hydroxy-5-deazariboflavin. 5-Amino-5-(4-hydroxybenzyl)-6-(D-ribitylimino)-5,6-dihydrouracil + S-Adenosyl-L-methionine <=> 7,8-Didemethyl-8-hydroxy-5-deazariboflavin + Ammonia + L-Methionine + 5'-Deoxyadenosine (R12162, EC 4.3.1.32). Catalysed by FO synthase: cofH.
3) New starting compound: (2S)-2-Phospholactate <=> (2S)-Lactyl-2-diphospho-5'-guanosine. (2S)-2-Phospholactate + GTP <=> (2S)-Lactyl-2-diphospho-5'-guanosine + Diphosphate (R09397, EC 2.7.7.68). Catalysed by 2-phospho-L-lactate/phosphoenolpyruvate guanylyltransferase: cofC (LRP30_33425).
4) (2S)-Lactyl-2-diphospho-5'-guanosine + 7,8-Didemethyl-8-hydroxy-5-deazariboflavin <=> Coenzyme F420-0. 7,8-Didemethyl-8-hydroxy-5-deazariboflavin + (2S)-Lactyl-2-diphospho-5'-guanosine <=> Coenzyme F420-0 + GMP (R09398, EC 2.7.8.28). Catalysed by LPPG:FO 2-phospho-L-lactate transferase: cofD (LRP30_33430).
5) Coenzyme F420-0 <=> Coenzyme F420-1. Coenzyme F420-0 + GTP + L-Glutamate <=> Coenzyme F420-1 + GDP + Orthophosphate (R09399, EC 6.3.2.31). Catalysed by coenzyme F420-0:L-glutamate ligase / coenzyme F420-1:gamma-L-glutamate ligase: cofE (LRP30_33435).
6) Coenzyme F420-1 <=> Coenzyme F420. Coenzyme F420-1 + GTP + L-Glutamate <=> Coenzyme F420 + GDP + Orthophosphate (R09400, EC 6.3.2.34). Catalysed by coenzyme F420-0:L-glutamate ligase / coenzyme F420-1:gamma-L-glutamate ligase: cofE.

[Reaction sequence 73 (genes listed for only part of it)]
1) Phenylacetic acid <=> Phenylacetyl-CoA. ATP + Phenylacetic acid + CoA <=> AMP + Diphosphate + Phenylacetyl-CoA (R02539, EC 6.2.1.30). Catalysed by phenylacetate-CoA ligase: paaF (LRP30_12360).
2) Phenylacetyl-CoA <=> 2-(1,2-Epoxy-1,2-dihydrophenyl)acetyl-CoA. Phenylacetyl-CoA + Oxygen + NADPH + H+ <=> 2-(1,2-Epoxy-1,2-dihydrophenyl)acetyl-CoA + H2O + NADP+ (R09838, EC 1.14.13.149). Catalysed by ring-1,2-phenylacetyl-CoA epoxidase subunit PaaA: paaA (LRP30_12330); ring-1,2-phenylacetyl-CoA epoxidase subunit PaaB: paaB (LRP30_12335); ring-1,2-phenylacetyl-CoA epoxidase subunit PaaC: paaC (LRP30_12340); ring-1,2-phenylacetyl-CoA epoxidase subunit PaaD: paaJ (LRP30_12345); ring-1,2-phenylacetyl-CoA epoxidase subunit PaaE: paaK (LRP30_12350).
3) 2-(1,2-Epoxy-1,2-dihydrophenyl)acetyl-CoA <=> 2-Oxepin-2(3H)-ylideneacetyl-CoA (R09837, EC 5.3.3.18). Catalysed by 2-(1,2-epoxy-1,2-dihydrophenyl)acetyl-CoA isomerase: LRP30_12570, LRP30_42850.
4) 2-Oxepin-2(3H)-ylideneacetyl-CoA <=> 3-Oxo-5,6-dehydrosuberyl-CoA semialdehyde. Reaction R09836. No gene is listed for this step.
5) 3-Oxo-5,6-dehydrosuberyl-CoA semialdehyde <=> 3-Oxo-5,6-dehydrosuberyl-CoA. Reaction R09820. No gene is listed for this step.
6) 3-Oxo-5,6-dehydrosuberyl-CoA <=> 5-Carboxy-2-pentenoyl-CoA. 3-Oxo-5,6-dehydrosuberyl-CoA + CoA <=> 5-Carboxy-2-pentenoyl-CoA + Acetyl-CoA (R09839, EC 2.3.1.223). Catalysed by 2-(1,2-epoxy-1,2-dihydrophenyl)acetyl-CoA isomerase: LRP30_12570, LRP30_42850.
7) 5-Carboxy-2-pentenoyl-CoA <=> (3S)-3-Hydroxyadipyl-CoA. 5-Carboxy-2-pentenoyl-CoA + H2O <=> (3S)-3-Hydroxyadipyl-CoA (R06942, EC 4.2.1.17). Catalysed by enoyl-CoA hydratase: LRP30_13000; 3-hydroxyacyl-CoA dehydrogenase / enoyl-CoA hydratase / 3-hydroxybutyryl-CoA epimerase: LRP30_09965, LRP30_40250.
8) (3S)-3-Hydroxyadipyl-CoA <=> 3-Oxoadipyl-CoA. (3S)-3-Hydroxyadipyl-CoA + NAD+ <=> 3-Oxoadipyl-CoA + NADH + H+ (R06941, EC 1.1.1.157, 1.1.1.35). Catalysed by 3-hydroxybutyryl-CoA dehydrogenase: LRP30_03920, LRP30_27990, LRP30_28705; 3-hydroxyacyl-CoA dehydrogenase / enoyl-CoA hydratase / 3-hydroxybutyryl-CoA epimerase: LRP30_09965, LRP30_40250.
9) 3-Oxoadipyl-CoA <=> Succinyl-CoA. Reaction R00829. No gene is listed for this step.

[Reaction sequence 74 (genes listed for only part of it)]
1) Sulfur-carrier protein <=> Adenylyl-[sulfur-carrier protein]. Reaction R07459. No gene is listed for this step.
2) Adenylyl-[sulfur-carrier protein] <=> Thiocarboxy-[sulfur-carrier protein]. Reaction R07461. No gene is listed for this step.
3) New starting compound: Glycine <=> Iminoglycine. Glycine + Oxygen <=> Iminoglycine + Hydrogen peroxide (R07463, EC 1.4.3.19). Catalysed by glycine oxidase: LRP30_35405.
4) 1-Deoxy-D-xylulose 5-phosphate + Iminoglycine + Thiocarboxy-[sulfur-carrier protein] <=> 2-[(2R,5Z)-2-Carboxy-4-methylthiazol-5(2H)-ylidene]ethyl phosphate. 1-Deoxy-D-xylulose 5-phosphate + Iminoglycine + Thiocarboxy-[sulfur-carrier protein] <=> 2-[(2R,5Z)-2-Carboxy-4-methylthiazol-5(2H)-ylidene]ethyl phosphate + Sulfur-carrier protein + 2 H2O (R10247, EC 2.8.1.10). Catalysed by thiazole synthase: LRP30_35415.
5) 2-[(2R,5Z)-2-Carboxy-4-methylthiazol-5(2H)-ylidene]ethyl phosphate <=> 2-(2-Carboxy-4-methylthiazol-5-yl)ethyl phosphate. Reaction R09977. No gene is listed for this step.
6) New starting compound: Aminoimidazole ribotide <=> 4-Amino-2-methyl-5-(phosphooxymethyl)pyrimidine. Aminoimidazole ribotide + S-Adenosyl-L-methionine <=> 4-Amino-2-methyl-5-(phosphooxymethyl)pyrimidine + 5'-Deoxyadenosine + L-Methionine + Formate + CO (R03472, EC 4.1.99.17). Catalysed by phosphomethylpyrimidine synthase: thiC (LRP30_35425).
7) 4-Amino-2-methyl-5-(phosphooxymethyl)pyrimidine <=> 4-Amino-5-hydroxymethyl-2-methylpyrimidine diphosphate. ATP + 4-Amino-2-methyl-5-(phosphooxymethyl)pyrimidine <=> ADP + 4-Amino-5-hydroxymethyl-2-methylpyrimidine diphosphate (R04509, EC 2.7.4.7). Catalysed by hydroxymethylpyrimidine/phosphomethylpyrimidine kinase: thiD (LRP30_27195).
8) 4-Amino-5-hydroxymethyl-2-methylpyrimidine diphosphate + 2-(2-Carboxy-4-methylthiazol-5-yl)ethyl phosphate <=> Thiamin monophosphate. 4-Amino-5-hydroxymethyl-2-methylpyrimidine diphosphate + 2-(2-Carboxy-4-methylthiazol-5-yl)ethyl phosphate <=> Thiamin monophosphate + Diphosphate + CO2 (R10712, EC 2.5.1.3). Catalysed by thiamine-phosphate pyrophosphorylase: LRP30_35420, LRP30_38720.
9) Thiamin monophosphate <=> Thiamin diphosphate. ATP + Thiamin monophosphate <=> ADP + Thiamin diphosphate (R00617, EC 2.7.4.16). Catalysed by thiamine-monophosphate kinase: thiL (LRP30_22700).

[Reaction sequence 75 (genes listed for only part of it)]
1) Oxaloacetate + Propanoyl-CoA <=> 2-Methylcitrate. Reaction R00931. No gene is listed for this step.
2) 2-Methylcitrate <=> 2-Methyl-trans-aconitate. Reaction R11263. No gene is listed for this step.
3) 2-Methyl-trans-aconitate <=> (Z)-But-2-ene-1,2,3-tricarboxylate. Reaction R11264. No gene is listed for this step.
- Alternative to steps 2-3: 2-Methylcitrate <=> (Z)-But-2-ene-1,2,3-tricarboxylate. 2-Methylcitrate <=> (Z)-But-2-ene-1,2,3-tricarboxylate + H2O (R04424, EC 4.2.1.79). Catalysed by 2-methylcitrate dehydratase: LRP30_04560, LRP30_41160.
4) (Z)-But-2-ene-1,2,3-tricarboxylate <=> (2S,3R)-3-Hydroxybutane-1,2,3-tricarboxylate. (2S,3R)-3-Hydroxybutane-1,2,3-tricarboxylate <=> (Z)-But-2-ene-1,2,3-tricarboxylate + H2O (R04425, EC 4.2.1.99). Catalysed by aconitate hydratase A / 2-methylisocitrate dehydratase: acnA.
5) (2S,3R)-3-Hydroxybutane-1,2,3-tricarboxylate <=> Succinate. (2S,3R)-3-Hydroxybutane-1,2,3-tricarboxylate <=> Pyruvate + Succinate (R00409, EC 4.1.3.30). Catalysed by isocitrate/methylisocitrate lyase: LRP30_10105.
6) Succinate <=> Fumarate. Reaction R02164 (sdhA, LRP30_00605, sdhC, sdhD), as in step 8 of reaction sequence 4.
7) Fumarate <=> (S)-Malate. Reaction R01082 (LRP30_26705, fumC), as in step 9 of reaction sequence 4.
8) (S)-Malate <=> Oxaloacetate. Reaction R00342 (mdh), as in step 10 of reaction sequence 4.

[Reaction sequence 76]
1) L-Tyrosine <=> 3-(4-Hydroxyphenyl)pyruvate. L-Tyrosine + 2-Oxoglutarate <=> 3-(4-Hydroxyphenyl)pyruvate + L-Glutamate (R00734, EC 2.6.1.1, 2.6.1.9). Catalysed by aspartate aminotransferase: LRP30_05660; histidinol-phosphate aminotransferase: hisC.
2) 3-(4-Hydroxyphenyl)pyruvate <=> Homogentisate. 3-(4-Hydroxyphenyl)pyruvate + Oxygen <=> Homogentisate + CO2 (R02521, EC 1.13.11.27). Catalysed by 4-hydroxyphenylpyruvate dioxygenase: hppD (LRP30_08630).
3) Homogentisate <=> 4-Maleylacetoacetate. Homogentisate + Oxygen <=> 4-Maleylacetoacetate (R02519, EC 1.13.11.5). Catalysed by homogentisate 1,2-dioxygenase: hmgA (LRP30_01500).
4) 4-Maleylacetoacetate <=> 4-Fumarylacetoacetate (R03181, EC 5.2.1.2). Catalysed by maleylacetoacetate isomerase: maiA (LRP30_42655).
5) 4-Fumarylacetoacetate <=> Acetoacetate + Fumarate. Acetoacetate + Fumarate <=> 4-Fumarylacetoacetate + H2O (R01364, EC 3.7.1.2). Catalysed by fumarylacetoacetase: fahA (LRP30_01505).

[Reaction sequence 77 (genes listed for only part of it)]
1) D-Erythrose 4-phosphate <=> 4-Phospho-D-erythronate. Reaction R01825. No gene is listed for this step.
2) 4-Phospho-D-erythronate <=> 2-Oxo-3-hydroxy-4-phosphobutanoate. Reaction R04210. No gene is listed for this step.
3) 2-Oxo-3-hydroxy-4-phosphobutanoate <=> O-Phospho-4-hydroxy-L-threonine. O-Phospho-4-hydroxy-L-threonine + 2-Oxoglutarate <=> 2-Oxo-3-hydroxy-4-phosphobutanoate + L-Glutamate (R05085, EC 2.6.1.52). Catalysed by phosphoserine aminotransferase: LRP30_05735.
4) O-Phospho-4-hydroxy-L-threonine <=> 2-Amino-3-oxo-4-phosphonooxybutyrate. O-Phospho-4-hydroxy-L-threonine + NAD+ <=> 2-Amino-3-oxo-4-phosphonooxybutyrate + NADH + H+ (R05681, EC 1.1.1.262). Catalysed by 4-hydroxythreonine-4-phosphate dehydrogenase: pdxA (LRP30_18005), LRP30_19265.
5) 2-Amino-3-oxo-4-phosphonooxybutyrate <=> 3-Amino-2-oxopropyl phosphate. 2-Amino-3-oxo-4-phosphonooxybutyrate <=> 3-Amino-2-oxopropyl phosphate + CO2 (R07406, EC 1.1.1.262). Catalysed by 4-hydroxythreonine-4-phosphate dehydrogenase: pdxA, LRP30_19265.
6) 3-Amino-2-oxopropyl phosphate <=> Pyridoxine phosphate. 3-Amino-2-oxopropyl phosphate + 1-Deoxy-D-xylulose 5-phosphate <=> Pyridoxine phosphate + Orthophosphate + 2 H2O (R05838, EC 2.6.99.2). Catalysed by pyridoxine 5-phosphate synthase: LRP30_22880.
7) Pyridoxine phosphate <=> Pyridoxal phosphate. Pyridoxine phosphate + Oxygen <=> Hydrogen peroxide + Pyridoxal phosphate (R00278, EC 1.4.3.5). Catalysed by pyridoxamine 5'-phosphate oxidase: pdxH (LRP30_11140).

[Reaction sequence 78 (genes listed for only part of it)]
1) Nitrate <=> Nitrite. Reaction R00798 (LRP30_11960, napA, LRP30_37875), as in step 1 of reaction sequence 38.
- Alternative to step 1: Nitrate <=> Nitrite. 2 Ferrocytochrome + Nitrate <=> 2 Ferricytochrome + Nitrite + H2O (R03071, EC 1.9.6.1). Catalysed by nitrate reductase (cytochrome): napA.
2) Nitrite <=> Nitric oxide. Nitric oxide + H2O + Ferricytochrome c <=> Nitrite + Ferrocytochrome c + H+ (R00783, EC 1.7.2.1). Catalysed by nitrite reductase (NO-forming): nirK (LRP30_38055). Alternatively: Nitric oxide + H2O + Oxidized azurin <=> Nitrite + Reduced azurin + H+ (R00785, EC 1.7.2.1). Catalysed by nitrite reductase (NO-forming): nirK.
3) Nitric oxide <=> Nitrous oxide. 2 Nitric oxide + 2 Ferrocytochrome c + 2 H+ <=> Nitrous oxide + 2 Ferricytochrome c + H2O (R00294, EC 1.7.2.5). Catalysed by nitric oxide reductase subunit C: LRP30_14230.
4) Nitrous oxide <=> Nitrogen. Reaction R02804. No gene is listed for this step.

[Reaction sequence 79 (genes listed for only part of it)]
1) Xanthine <=> Urate. Reaction R02103 (LRP30_08410, LRP30_09865, LRP30_14030, LRP30_15970, LRP30_08405, LRP30_09860, LRP30_14035, LRP30_15965, LRP30_08400, LRP30_09855, LRP30_14040, LRP30_15960), as in step 7 of reaction sequence 26.
2) Urate <=> 5-Hydroxyisourate. Urate + NADH + H+ + Oxygen <=> 5-Hydroxyisourate + NAD+ + H2O (R09514, EC 1.14.13.113). Catalysed by FAD-dependent urate hydroxylase: LRP30_15470.
3) 5-Hydroxyisourate <=> 5-Hydroxy-2-oxo-4-ureido-2,5-dihydro-1H-imidazole-5-carboxylate. 5-Hydroxyisourate + H2O <=> 5-Hydroxy-2-oxo-4-ureido-2,5-dihydro-1H-imidazole-5-carboxylate (R06601, EC 3.5.2.17). Catalysed by 5-hydroxyisourate hydrolase: LRP30_17285.
4) 5-Hydroxy-2-oxo-4-ureido-2,5-dihydro-1H-imidazole-5-carboxylate <=> (S)-Allantoin. 5-Hydroxy-2-oxo-4-ureido-2,5-dihydro-1H-imidazole-5-carboxylate <=> (S)-Allantoin + CO2 (R06604, EC 4.1.1.97). Catalysed by 2-oxo-4-hydroxy-4-carboxy-5-ureidoimidazoline decarboxylase: uraD (LRP30_28320).
5) (S)-Allantoin <=> Allantoate. (S)-Allantoin + H2O <=> Allantoate (R02425, EC 3.5.2.5). Catalysed by allantoinase: puuE (LRP30_28325).
6) Allantoate <=> Urea. Reaction R02422. No gene is listed for this step.

[Reaction sequence 80 (genes listed for only part of it)]
1) Uracil <=> 5,6-Dihydrouracil. Reaction R00978 or R00977. No gene is listed for this step.
2) 5,6-Dihydrouracil <=> 3-Ureidopropionate. 5,6-Dihydrouracil + H2O <=> 3-Ureidopropionate (R02269, EC 3.5.2.2). Catalysed by dihydropyrimidinase: hydA (LRP30_04750), hydA (LRP30_15455), hydA (LRP30_17345).
3) 3-Ureidopropionate <=> beta-Alanine. 3-Ureidopropionate + H2O <=> beta-Alanine + CO2 + Ammonia (R00905, EC 3.5.1.6). Catalysed by beta-ureidopropionase / N-carbamoyl-L-amino-acid hydrolase: LRP30_12460, LRP30_28805.
4) New starting compound: Thymine <=> (R)-5,6-Dihydrothymine. Reaction R01415 or R11026. No gene is listed for this step.
5) (R)-5,6-Dihydrothymine <=> (R)-3-Ureidoisobutyrate. (R)-5,6-Dihydrothymine + H2O <=> (R)-3-Ureidoisobutyrate (R03055, EC 3.5.2.2). Catalysed by dihydropyrimidinase: hydA.
6) (R)-3-Ureidoisobutyrate <=> (R)-3-Amino-2-methylpropanoate. (R)-3-Ureidoisobutyrate + H2O <=> (R)-3-Amino-2-methylpropanoate + CO2 + Ammonia (R04666, EC 3.5.1.6). Catalysed by beta-ureidopropionase / N-carbamoyl-L-amino-acid hydrolase: LRP30_12460, LRP30_28805.

[Reaction sequence 81 (genes listed for only part of it)]
1) D-Glucuronate <=> D-Fructuronate. Reaction R01482. No gene is listed for this step.
2) D-Fructuronate <=> D-Mannonate. D-Mannonate + NAD+ <=> D-Fructuronate + NADH + H+ (R02454, EC 1.1.1.57). Catalysed by fructuronate reductase: LRP30_36200.
3) D-Mannonate <=> 2-Dehydro-3-deoxy-D-gluconate. D-Mannonate <=> 2-Dehydro-3-deoxy-D-gluconate + H2O (R05606, EC 4.2.1.8). Catalysed by mannonate dehydratase: uxuA (LRP30_36170).
4) 2-Dehydro-3-deoxy-D-gluconate <=> 2-Dehydro-3-deoxy-6-phospho-D-gluconate. ATP + 2-Dehydro-3-deoxy-D-gluconate <=> ADP + 2-Dehydro-3-deoxy-6-phospho-D-gluconate (R01541, EC 2.7.1.45). Catalysed by 2-dehydro-3-deoxygluconokinase: LRP30_16945.
5) 2-Dehydro-3-deoxy-6-phospho-D-gluconate <=> Pyruvate + D-Glyceraldehyde 3-phosphate. 2-Dehydro-3-deoxy-6-phospho-D-gluconate <=> D-Glyceraldehyde 3-phosphate + Pyruvate (R05605, EC 4.1.2.14). Catalysed by 2-dehydro-3-deoxyphosphogluconate aldolase / (4S)-4-hydroxy-2-oxoglutarate aldolase: eda (LRP30_16950).

[Reaction sequence 82 (genes listed for only part of it)]
1) L-Histidine <=> Urocanate. L-Histidine <=> Urocanate + Ammonia (R01168, EC 4.3.1.3). Catalysed by histidine ammonia-lyase: hutH (LRP30_28770).
2) Urocanate <=> 4-Imidazolone-5-propanoate. 4-Imidazolone-5-propanoate <=> Urocanate + H2O (R02914, EC 4.2.1.49). Catalysed by urocanate hydratase: LRP30_28765.
3) 4-Imidazolone-5-propanoate <=> N-Formimino-L-glutamate. 4-Imidazolone-5-propanoate + H2O <=> N-Formimino-L-glutamate (R02288, EC 3.5.2.7). Catalysed by imidazolonepropionase: hutI (LRP30_28775).
4) N-Formimino-L-glutamate <=> N-Formyl-L-glutamate. N-Formimino-L-glutamate + H2O <=> N-Formyl-L-glutamate + Ammonia (R02286, EC 3.5.3.13). Catalysed by formimidoylglutamate deiminase: LRP30_28780.
5) N-Formyl-L-glutamate <=> L-Glutamate. Reaction R00525. No gene is listed for this step.

[Reaction sequence 83 (genes listed for only part of it)]
1) Acetyl-CoA <=> Acetoacetyl-CoA. Reaction R00238 (LRP30_04185, LRP30_05745, LRP30_09960, LRP30_12540, LRP30_15830, LRP30_16955, LRP30_17100, LRP30_24080, LRP30_28480, LRP30_28985, LRP30_39290, LRP30_40255, LRP30_41180, LRP30_41625, LRP30_43245), as in step 28 of reaction sequence 2.
2) Acetoacetyl-CoA + Acetyl-CoA <=> (S)-3-Hydroxy-3-methylglutaryl-CoA. Reaction R01978. No gene is listed for this step.
3) (S)-3-Hydroxy-3-methylglutaryl-CoA <=> Acetoacetate + Acetyl-CoA. Reaction R01360 (LRP30_11240, LRP30_19610), as in step 8 of reaction sequence 14.
4) Acetoacetate <=> (R)-3-Hydroxybutanoate. (R)-3-Hydroxybutanoate + NAD+ <=> Acetoacetate + NADH + H+ (R01361, EC 1.1.1.30). Catalysed by 3-hydroxybutyrate dehydrogenase: LRP30_11760, LRP30_37310, LRP30_38875.
5) From the product of step 3: Acetoacetate <=> Acetone. Acetoacetate <=> Acetone + CO2 (R01366, EC 4.1.1.4). Catalysed by acetoacetate decarboxylase: LRP30_37300.

[Reaction sequence 84]
1) L-Ornithine <=> L-Glutamate 5-semialdehyde. L-Ornithine + 2-Oxoglutarate <=> L-Glutamate 5-semialdehyde + L-Glutamate (R00667, EC 2.6.1.13). Catalysed by ornithine--oxo-acid transaminase: LRP30_12140, hpnO (LRP30_12870).
2) L-Glutamate 5-semialdehyde <=> (S)-1-Pyrroline-5-carboxylate. L-Glutamate 5-semialdehyde <=> (S)-1-Pyrroline-5-carboxylate + H2O (R03314). Non-enzymatic.
3) (S)-1-Pyrroline-5-carboxylate <=> L-Proline. L-Proline + NAD+ <=> (S)-1-Pyrroline-5-carboxylate + NADH + H+ (R01248, EC 1.5.1.2). Catalysed by pyrroline-5-carboxylate reductase: proC. Alternatively: Reaction R01251 (proC), as in step 4 of reaction sequence 45.
4) L-Proline <=> (S)-1-Pyrroline-5-carboxylate. Reaction R01253 (putA), as in step 1 of reaction sequence 58.

[Reaction sequence 85 (genes listed for only part of it)]
1) L-Glutamate <=> 4-Aminobutanoate. Reaction R00261. No gene is listed for this step.
2) 4-Aminobutanoate <=> Succinate semialdehyde. 4-Aminobutanoate + Pyruvate <=> Succinate semialdehyde + L-Alanine (R10178, EC 2.6.1.96). Catalysed by 4-aminobutyrate---pyruvate transaminase: LRP30_18185.
3) Succinate semialdehyde <=> Succinate. Succinate semialdehyde + NAD+ + H2O <=> Succinate + NADH + H+ (R00713, EC 1.2.1.16). Catalysed by succinate-semialdehyde dehydrogenase / glutarate-semialdehyde dehydrogenase: LRP30_04595, LRP30_14545, LRP30_15695, LRP30_44000. Alternatively: Succinate semialdehyde + NADP+ + H2O <=> Succinate + NADPH + H+ (R00714, EC 1.2.1.16, 1.2.1.79). Catalysed by succinate-semialdehyde dehydrogenase / glutarate-semialdehyde dehydrogenase: LRP30_04595, LRP30_14545, LRP30_15695, LRP30_44000.

[Reaction sequence 86 (genes listed for only part of it)]
1) D-Ribulose 5-phosphate <=> D-Arabinose 5-phosphate. D-Arabinose 5-phosphate <=> D-Ribulose 5-phosphate (R01530, EC 5.3.1.13). Catalysed by arabinose-5-phosphate isomerase: LRP30_04455.
2) D-Arabinose 5-phosphate <=> 3-Deoxy-D-manno-octulosonate 8-phosphate. 3-Deoxy-D-manno-octulosonate 8-phosphate + Orthophosphate <=> Phosphoenolpyruvate + D-Arabinose 5-phosphate + H2O (R03254, EC 2.5.1.55). Catalysed by 2-dehydro-3-deoxyphosphooctonate aldolase (KDO 8-P synthase): kdsA (LRP30_21570).
3) 3-Deoxy-D-manno-octulosonate 8-phosphate <=> 3-Deoxy-D-manno-octulosonate. Reaction R03350. No gene is listed for this step.
4) 3-Deoxy-D-manno-octulosonate <=> CMP-3-deoxy-D-manno-octulosonate. CTP + 3-Deoxy-D-manno-octulosonate <=> Diphosphate + CMP-3-deoxy-D-manno-octulosonate (R03351, EC 2.7.7.38). Catalysed by 3-deoxy-manno-octulosonate cytidylyltransferase (CMP-KDO synthetase): LRP30_39205.

[Reaction sequence 87 (genes listed for only part of it)]
1) Sedoheptulose 7-phosphate <=> D-glycero-beta-D-manno-Heptose 7-phosphate. Reaction R05645. No gene is listed for this step.
2) D-glycero-beta-D-manno-Heptose 7-phosphate <=> D-glycero-beta-D-manno-Heptose 1,7-bisphosphate. ATP + D-glycero-beta-D-manno-Heptose 7-phosphate <=> ADP + D-glycero-beta-D-manno-Heptose 1,7-bisphosphate (R05646, EC 2.7.1.167). Catalysed by D-beta-D-heptose 7-phosphate kinase / D-beta-D-heptose 1-phosphate adenosyltransferase: rfaE1 (LRP30_27295).
3) D-glycero-beta-D-manno-Heptose 1,7-bisphosphate <=> D-glycero-beta-D-manno-Heptose 1-phosphate. Reaction R05647. No gene is listed for this step.
4) D-glycero-beta-D-manno-Heptose 1-phosphate <=> ADP-D-glycero-beta-D-manno-heptose. ATP + D-glycero-beta-D-manno-Heptose 1-phosphate <=> Diphosphate + ADP-D-glycero-beta-D-manno-heptose (R05644, EC 2.7.7.70). Catalysed by D-beta-D-heptose 7-phosphate kinase / D-beta-D-heptose 1-phosphate adenosyltransferase: rfaE1.
5) ADP-D-glycero-beta-D-manno-heptose <=> ADP-L-glycero-beta-D-manno-heptose (R05176, EC 5.1.3.20). Catalysed by ADP-L-glycero-D-manno-heptose 6-epimerase: rfaD (LRP30_27300).

[Reaction sequence 88]
1) Tetrahydrofolate <=> 5,10-Methylenetetrahydrofolate. Reaction R00945 (LRP30_22730), as in step 6 of reaction sequence 61.
2) 5,10-Methylenetetrahydrofolate <=> 5,10-Methenyltetrahydrofolate. 5,10-Methylenetetrahydrofolate + NADP+ <=> 5,10-Methenyltetrahydrofolate + NADPH (R01220, EC 1.5.1.5). Catalysed by methylenetetrahydrofolate dehydrogenase (NADP+) / methenyltetrahydrofolate cyclohydrolase: folD (LRP30_00445), folD (LRP30_32740).

The pathway described above: Metabolic pathways - Bradyrhizobium sp. C-145
KEGG pathway braz01100
